BH (cumbof/muODE): Reactions with no subsystem (part 3 of 3)
Organism: an organism or community that the file does not name
393 reactions and 120 genes.

reaction | equation | compartment | EC | gene rule | PMID
rxn05144_c0: Pyridoxal 5-phosphate synthase | L-Glutamine + Glyceraldehyde3-phosphate + D-Ribulose5-phosphate => 3 H2O + Phosphate + H+ + L-Glutamate + Pyridoxal phosphate | cytosol | 4.3.3.6 | - | -
rxn01258_c0: Chorismate hydroxymutase | Chorismate <=> Isochorismate | cytosol | 5.4.4.2 | - | -
rxn04675_c0: menaquinone biosynthesis protein-related | H+ + 2-Oxoglutarate + Isochorismate => CO2 + Pyruvate + SHCHC | cytosol | 2.2.1.9 | - | -
rxn02832_c0: (1R,6R)-6-hydroxy-2-succinylcyclohexa-2,4-diene-1-carboxylate hydrolyase (2-succinylbenzoate-forming) | SHCHC => H2O + Succinylbenzoate | cytosol | 4.2.1.113 | - | -
rxn02831_c0: O-Succinylbenzoate:CoA ligase (AMP-forming) | ATP + CoA + Succinylbenzoate => PPi + H+ + AMP + Succinylbenzoyl-CoA | cytosol | 6.2.1.26 | - | -
rxn02898_c0: O-Succinylbenzoyl-CoA 1,4-dihydroxy-2-naphthoate-lyase | Succinylbenzoyl-CoA => CoA + 1-4-Dihydroxy-2-naphthoate | cytosol | 4.1.3.36 | - | -
rxn08333_c0: 1,4-dihydroxy-2-naphthoate octaprenyltransferase | 1-4-Dihydroxy-2-naphthoate + Farnesylfarnesylgeraniol => PPi + CO2 + 2-Demethylmenaquinol 8 | cytosol | 2.5.1.74 | - | -
rxn08130_c0: S-adenosylmethione:2-demthylmenaquinole methyltransferase (menaquinone 8) | S-Adenosyl-L-methionine + 2-Demethylmenaquinol 8 => H+ + S-Adenosyl-homocysteine + Menaquinol 8 | cytosol | 2.1.1.163 | - | -
rxn01513_c0: ATP:dTMP phosphotransferase | H+ + ATP + dTMP <=> ADP + dTDP | cytosol | 2.7.4.13, 2.7.4.12 | - | -
rxn01739_c0: ATP:shikimate 3-phosphotransferase | ATP + Shikimate => H+ + ADP + 3-phosphoshikimate | cytosol | 2.7.1.71 | - | -
rxn01740_c0: Shikimate:NADP+ 3-oxidoreductase | NADP + Shikimate <=> H+ + NADPH + 3-Dehydroshikimate | cytosol | 1.1.1.25 | - | -
rxn02288_c0: Uroporphyrinogen-III carboxy-lyase | 4 H+ + UroporphyrinogenIII => 4 CO2 + CoproporphyrinogenIII | cytosol | 4.1.1.37 | - | -
rxn04704_c0: coproporphyrinogen-III:S-adenosyl-L-methionine oxidoreductase(decarboxylating) | 2 S-Adenosyl-L-methionine + CoproporphyrinogenIII => 2 CO2 + 2 L-Methionine + 2 5'-Deoxyadenosine + ProtoporphyrinogenIX | cytosol | 1.3.98.3 | - | -
rxn03150_c0: alpha-ribazole 5-phosphate phosphatase | H2O + alpha-Ribazole 5'-phosphate => Phosphate + alpha-Ribazole | cytosol | 3.1.3.73 | - | -
rxn03638_c0: Acetyl-CoA:D-glucosamine-1-phosphate N-acetyltransferase | Acetyl-CoA + D-Glucosamine1-phosphate => H+ + CoA + N-Acetyl-D-glucosamine1-phosphate | cytosol | 2.3.1.157 | - | -
rxn00293_c0: UTP:N-acetyl-alpha-D-glucosamine-1-phosphate uridylyltransferase | UTP + N-Acetyl-D-glucosamine1-phosphate <=> PPi + UDP-N-acetylglucosamine | cytosol | 2.7.7.23 | - | -
rxn10309_c0: stearoyl-lipoteichoic acid synthesis (n=24), linked, N-acetylglucosamine substituted | 24 UDP-N-acetylglucosamine + Stearoyllipoteichoic acid (n=24), linked, unsubstituted <=> 24 UDP + Stearoyllipoteichoic acid (n=24), linked, N-acetyl-D-glucosamine | cytosol | 2.7.8.- | - | -
rxn10310_c0: isoheptadecanoyl-lipoteichoic acid synthesis (n=24), linked, N-acetylglucosamine substituted | 24 UDP-N-acetylglucosamine + Isoheptadecanoyllipoteichoic acid (n=24), linked, unsubstituted <=> 24 UDP + Isoheptadecanoyllipoteichoic acid (n=24), linked, N-acetyl-D-glucosamine | cytosol | 2.7.8.- | - | -
rxn10311_c0: anteisoheptadecanoyl-lipoteichoic acid synthesis (n=24), linked, N-acetylglucosamine substituted | 24 UDP-N-acetylglucosamine + Anteisoheptadecanoyllipoteichoic acid (n=24), linked, unsubstituted <=> 24 UDP + Anteisoheptadecanoyllipoteichoic acid (n=24), linked, N-acetyl-D-glucosamine | cytosol | 2.7.8.- | - | -
rxn01505_c0: N-Acetyl-D-glucosamine 1-phosphate 1,6-phosphomutase | N-Acetyl-D-glucosamine 6-phosphate <=> N-Acetyl-D-glucosamine1-phosphate | cytosol | 5.4.2.3 | - | -
rxn05275_c0: b-ketoacyl synthetase (Iso-C17:0) | 17 H+ + 12 NADPH + 6 Malonyl-CoA + Isovaleryl-CoA => 5 H2O + 6 CO2 + 12 NADP + 7 CoA + fa11 | cytosol | - | - | -
rxn05276_c0: b-ketoacyl synthetase (Anteiso-C17:0) | 17 H+ + 12 NADPH + 6 Malonyl-CoA + 2-Methylbutyryl-CoA => 5 H2O + 6 CO2 + 12 NADP + 7 CoA + fa12 | cytosol | - | - | -
rxn05306_c0: PHEt6 | H+ [extracellular space] + L-Phenylalanine [extracellular space] <=> H+ [cytosol] + L-Phenylalanine [cytosol] | several | 2.A.3.1.- | - | -
rxn05308_c0: Pantothenate reversible transport via proton symport | H+ [extracellular space] + PAN [extracellular space] <=> H+ [cytosol] + PAN [cytosol] | several | - | - | -
rxn08233_c0: Chloride/proton antiport | H+ [cytosol] + 2 Cl- [extracellular space] <=> H+ [extracellular space] + 2 Cl- [cytosol] | several | - | - | -
rxn09037_c0: (2E,6E)-farnesyl-diphosphate:isopentenyl-diphosphate farnesyltranstransferase (adding 5 isopentenyl units) | 5 Isopentenyldiphosphate + Farnesyldiphosphate => 5 PPi + 5 H+ + Farnesylfarnesylgeraniol | cytosol | 2.5.1.90 | - | -
rxn10191_c0: D-alanine-poly(phosphoribitol) ligase | 45 ATP + 45 D-Alanine + Prenol-45n teichoic acid => 45 PPi + 90 H+ + 45 AMP + Prenol-45n teichoic acid-alanine substituted | cytosol | 6.1.1.13 | - | -
rxn10318_c0: stearoyl-lipoteichoic acid synthesis (n=24), unlinked, D-alanine substituted | 24 ATP + 24 D-Alanine + Stearoyllipoteichoic acid (n=24), linked, unsubstituted => 24 PPi + 48 H+ + 24 AMP + Stearoyllipoteichoic acid (n=24), linked, D-alanine substituted | cytosol | - | - | -
rxn10319_c0: isoheptadecanoyl-lipoteichoic acid synthesis (n=24), unlinked, D-alanine substituted | 24 ATP + 24 D-Alanine + Isoheptadecanoyllipoteichoic acid (n=24), linked, unsubstituted => 24 PPi + 48 H+ + 24 AMP + Isoheptadecanoyllipoteichoic acid (n=24), linked, D-alanine substituted | cytosol | - | - | -
rxn10320_c0: anteisoheptadecanoyl-lipoteichoic acid synthesis (n=24), unlinked, D-alanine substituted | 24 ATP + 24 D-Alanine + Anteisoheptadecanoyllipoteichoic acid (n=24), linked, unsubstituted => 24 PPi + 48 H+ + 24 AMP + Anteisoheptadecanoyllipoteichoic acid (n=24), linked, D-alanine substituted | cytosol | - | - | -
rxn10954_c0: Fatty acid biosynthesis (n-C18:0) | 23 H+ + 16 NADPH + Acetoacetyl-ACP + 7 Malonyl-acyl-carrierprotein- => 8 H2O + 7 CO2 + 16 NADP + 7 ACP + Octadecanoyl-ACP | cytosol | - | - | -
rxn13395_c0: sirohydrochlorin dehydrogenase | NADP + Precorrin 2 <=> 2 H+ + NADPH + Sirohydrochlorin | cytosol | - | - | -
rxn01256_c0: Chorismate pyruvatemutase | Chorismate => Prephenate | cytosol | 5.4.99.5 | - | -
rxn01000_c0: prephenate hydro-lyase (decarboxylating; phenylpyruvate-forming) | H+ + Prephenate => H2O + CO2 + Phenylpyruvate | cytosol | 4.2.1.51 | - | -
rxn01268_c0: Prephenate:NAD+ oxidoreductase(decarboxylating) | NAD + Prephenate => CO2 + NADH + p-hydroxyphenylpyruvate | cytosol | 1.3.1.12 | - | -
rxn01507_c0: 2'-Deoxyadenosine 5'-monophosphate phosphohydrolase | H2O + dAMP => Phosphate + Deoxyadenosine | cytosol | 3.1.3.5 | - | -
rxn04046_c0: Cobalt-precorrin-2 C(20)-methyltransferase | S-Adenosyl-L-methionine + Cobalt-precorrin 2 => H+ + S-Adenosyl-homocysteine + Cobalt-precorrin 3 | cytosol | 2.1.1.151 | - | -
rxn07200_c0: hydrogen:NADP+ oxidoreductase | NADP + H2 <=> H+ + NADPH | cytosol | 1.12.1.3 | - | -
rxn07586_c0: cobalt-precorrin 5A acylhydrolase | H2O + Cobalt-precorrin 5 <=> H+ + Acetaldehyde + Cobalt-precorrin 5B | cytosol | 3.7.1.12 | - | -
rxn08032_c0: acetaldehyde transport via diffusion (extracellular to periplasm) | Acetaldehyde [cytosol] <=> Acetaldehyde [extracellular space] | several | - | - | -
rxn01462_c0: 4-Guanidinobutanoate amidinohydrolase | H2O + 4-Guanidinobutanoate => Urea + GABA | cytosol | 3.5.3.7 | - | -
rxn01521_c0: 2'-Deoxyuridine 5'-monophosphate phosphohydrolase | H2O + dUMP => Phosphate + Deoxyuridine | cytosol | 3.1.3.5 | - | -
rxn02224_c0: L-2-Aminoadipate-6-semialdehyde:NAD(P)+ 6-oxidoreductase | PPi + alpha-Aminoadipoyl-C6-AMP => ATP + L-2-Aminoadipate | cytosol | 1.2.1.31 | - | -
rxn07476_c0: UDP-4-deoxy-4-formamido-L-arabinose:undecaprenyl-phosphate 4-deoxy-4-formamido-L-arabinosyltransferase | H+ + Undecaprenylphosphate + UDP-L-Ara4FN <=> UDP + Undecaprenyl phosphate alpha-L-Ara4FN | cytosol | 2.4.2.53 | - | -
rxn00088_c0: NADP+ 2'-phosphohydrolase | H2O + NADP => Phosphate + NAD | cytosol | 3.1.3.2, 3.1.3.1 | - | -
rxn00504_c0: (S)-1-pyrroline-5-carboxylate:NADP+ oxidoreductase | 2 H2O + NADP + 1-Pyrroline-5-carboxylate => H+ + L-Glutamate + NADPH | cytosol | 1.2.1.88 | - | -
rxn01763_c0: ATP:L-ribulose 5-phosphotransferase | ATP + L-Ribulose => H+ + ADP + L-ribulose-5-phosphate | cytosol | 2.7.1.16 | - | -
rxn02424_c0: 3-Oxopropanoate:NAD+ oxidoreductase (decarboxylating, CoA-acetylating) | H2O + NAD + CoA + 3-Oxo-2-methylpropanoate => H+ + NADH + H2CO3 + Propionyl-CoA | cytosol | 1.2.1.27 | - | -
rxn00102_c0: carbonate hydro-lyase (carbon-dioxide-forming) | H+ + H2CO3 <=> H2O + CO2 | cytosol | 4.2.1.1 | - | -
rxn00006_c0: hydrogen-peroxide:hydrogen-peroxide oxidoreductase | 2 H2O2 => 2 H2O + O2 | cytosol | 1.11.1.6, 1.11.1.21 | - | -
rxn01475_c0: 6-phospho-D-gluconate:NADP+ 2-oxidoreductase | NADPH + 6-Phospho-2-dehydro-D-gluconate => NADP + 6-Phospho-D-gluconate | cytosol | 1.1.1.43 | - | -
rxn01961_c0: Xanthosine 5'-phosphate phosphohydrolase | H2O + XMP => Phosphate + Xanthosine | cytosol | 3.1.3.5 | - | -
rxn05202_c0: Xanthine ion-coupled transport | H+ [extracellular space] + XAN [extracellular space] <=> H+ [cytosol] + XAN [cytosol] | several | 2.A.40.-.- | - | -
rxn00892_c0: ATP:N-acetyl-D-glucosamine 6-phosphotransferase | ATP + N-Acetyl-D-glucosamine => H+ + ADP + N-Acetyl-D-glucosamine 6-phosphate | cytosol | 2.7.1.59 | - | -
rxn02280_c0: rxn02280 | 2 H+ + 2 Ascorbate radical => Dehydroascorbate + L-Ascorbate | cytosol | 1.11.1.11 | - | -
rxn02795_c0: Glycochenodeoxycholate amidohydrolase | H2O + Glycochenodeoxycholate => Glycine + Chenodiol | extracellular space | 3.5.1.24 | - | -
rxn10862_c0: ATP phosphohydrolase (polar-amino-acid-importing) | H2O [cytosol] + ATP [cytosol] + Glycine [extracellular space] => Phosphate [cytosol] + H+ [cytosol] + ADP [cytosol] + Glycine [cytosol] | several | 3.6.3.21 | CP136423_1_2098 or CP136423_1_2697 | -
rxn05663_c0: L-tryptophan transport in via proton symport | H+ [extracellular space] + L-Tryptophan [extracellular space] <=> H+ [cytosol] + L-Tryptophan [cytosol] | several | 2.A.3.1.- | - | -
rxn00360_c0: 3'-Phospho-5'-adenylyl sulfate 3'-phosphohydrolase | H2O + 3-phosphoadenylylsulfate => Phosphate + APS | cytosol | 3.1.3.7 | - | -
rxn01445_c0: 2'-Deoxyguanosine 5'-monophosphate phosphohydrolase | H2O + dGMP => Phosphate + Deoxyguanosine | cytosol | 3.1.3.5 | - | -
rxn02091_c0: D-Arginine:oxygen oxidoreductase (deaminating) | H2O + O2 + D-Arginine => NH3 + H2O2 + 2-Oxo-5-guanidinopentanoate | cytosol | 1.4.3.3, 1.4.3.19 | - | -
rxn02327_c0: rxn02327 | H2O + 2-Oxo-5-guanidinopentanoate => Urea + 2-Oxo-5-aminovalerate | cytosol | 3.5.3.7 | - | -
rxn01450_c0: 3-(indol-3-yl)pyruvate carboxy-lyase [(2-indol-3-yl)acetaldehyde-forming] | H+ + Indolepyruvate => CO2 + Indoleacetaldehyde | cytosol | 4.1.1.43 | - | -
rxn01778_c0: D-Ornithine:oxygen oxidoreductase (deaminating) | H2O + O2 + D-Ornithine => NH3 + H2O2 + 2-Oxo-5-aminovalerate | cytosol | 1.4.3.3, 1.4.3.19 | - | -
rxn02666_c0: L-2-amino-3-oxobutanoate decarboxylation (spontaneous) | H+ + L-2-Amino-acetoacetate => CO2 + Aminoacetone | cytosol | - | - | -
rxn04094_c0: N-ethylglycine:oxygen oxidoreductase (deaminating) | H2O + O2 + N-Ethylglycine => Glyoxalate + H2O2 + Ethylamine | cytosol | 1.4.3.3, 1.4.3.19 | - | -
rxn00132_c0: Adenosine 5'-monophosphate phosphohydrolase | H2O + AMP => Phosphate + Adenosine | cytosol | 3.1.3.5 | - | -
rxn03034_c0: Homoisocitrate hydro-lyase | Homoisocitrate <=> H2O + cis-Homoaconitate | cytosol | 4.2.1.114 | - | -
rxn03324_c0: (1R,2S)-1-hydroxybutane-1,2,4-tricarboxylate:NAD+ oxidoreductase (decarboxylating) | NAD + Homoisocitrate <=> H+ + NADH + Oxaloglutarate | cytosol | 1.1.1.87, 1.1.1.286 | - | -
rxn01420_c0: (1R,2S)-1-hydroxybutane-1,2,4-tricarboxylate:NAD+ oxidoreductase (decarboxylating) | H+ + Oxaloglutarate => CO2 + 2-Oxoadipate | cytosol | 1.1.1.87, 1.1.1.286 | - | -
rxn00018_c0: 3-phospho-D-glycerate carboxy-lyase (dimerizing; D-ribulose-1,5-bisphosphate-forming) | H2O + CO2 + D-Ribulose 1,5-bisphosphate => 2 H+ + 2 3-Phosphoglycerate | cytosol | 4.1.1.39 | - | -
rxn01101_c0: 3-Phospho-D-glycerate:NAD+ 2-oxidoreductase | NAD + 3-Phosphoglycerate <=> H+ + NADH + 3-Phosphonooxypyruvate | cytosol | 1.1.1.95 | - | -
rxn11877_c0: rxn11877 | H2O + D-Galactosamine 6-phosphate => H+ + NH3 + D-Tagatose 6-phosphate | cytosol | 5.3.1.- | - | -
rxn90046_c0: N acetylgalactosamine via PTS | H+ [cytosol] + Phosphoenolpyruvate [cytosol] + N-Acetyl-D-chondrosamine [extracellular space] => Pyruvate [cytosol] + N-Acetyl-D-galactosamine 6-phosphate [cytosol] | several | - | - | -
rxn02251_c0: D-Ribulose 1,5-bisphosphate oxygenase | O2 + D-Ribulose 1,5-bisphosphate => 2 H+ + 3-Phosphoglycerate + 2-Phosphoglycolate | cytosol | 4.1.1.39 | - | -
rxn03072_c0: L-1-Pyrroline-3-hydroxy-5-carboxylate:NADP+ oxidoreductase | 2 H2O + NADP + 3-Hydroxy-L-1-pyrroline-5-carboxylate <=> H+ + NADPH + 4-Hydroxy-L-glutamate | cytosol | 1.2.1.88 | - | -
rxn05685_c0: Adonitol transport in via proton symport | H+ [extracellular space] + Ribitol [extracellular space] <=> H+ [cytosol] + Ribitol [cytosol] | several | - | - | -
rxn01383_c0: Ribitol:NAD+ 2-oxidoreductase | NAD + Ribitol <=> H+ + NADH + D-Ribulose | cytosol | 1.1.1.56 | - | -
rxn01114_c0: ATP:D-ribulose 5-phosphotransferase | ATP + D-Ribulose => H+ + ADP + D-Ribulose5-phosphate | cytosol | 2.7.1.16 | - | -
rxn02989_c0: rxn02989 | 2-Amino-3-carboxymuconate semialdehyde => H2O + Quinolinate | cytosol | - | - | -
rxn05571_c0: D-gluconate transport via proton symport, reversible | H+ [extracellular space] + GLCN [extracellular space] <=> H+ [cytosol] + GLCN [cytosol] | several | - | - | -
rxn04068_c0: Glycocholate amidohydrolase | H2O + Glycocholate => Glycine + Cholate | extracellular space | 3.5.1.24 | - | -
rxn29776_c0: TRANS-RXNAVI-26732.ce.brachyexp.NYSTOSE_NYSTOSE | H2O [cytosol] + ATP [cytosol] + (2,1-beta-D-fructan) [extracellular space] => Phosphate [cytosol] + H+ [cytosol] + ADP [cytosol] + (2,1-beta-D-fructan) [cytosol] | several | - | - | -
rxn05226_c0: D-glucose transport via PEP:Pyr PTS | Phosphoenolpyruvate [cytosol] + D-Glucose [extracellular space] => Pyruvate [cytosol] + D-glucose-6-phosphate [cytosol] | several | - | - | -
rxn05940_c0: 2-oxobutanoate:ferredoxin 2-oxidoreductase (CoA-propionylating) | CoA + 2-Oxobutyrate + 2 Oxidizedferredoxin => H+ + CO2 + Propionyl-CoA + 2 Reducedferredoxin | cytosol | 1.2.7.7 | - | -
rxn05110_c0: cephalosporin C:oxygen oxidoreductase (deaminating) | H2O + O2 + Cephalosporin C => NH3 + H2O2 + 7-(5-Carboxyl-5-oxopentanyl)aminocephalosporinate | cytosol | 1.4.3.3, 1.4.3.19 | - | -
rxn00363_c0: Cytidine-5'-monophosphate phosphohydrolase | H2O + CMP => Phosphate + Cytidine | cytosol | 3.1.3.5 | - | -
rxn15459_c0: Protein-N(pai)-phosphohistidine:sugar N(pai)-phosphotransferase | beta-Lactose + Protein N-pros-phosphohistidine => Lactose-6-phosphate + Protein histidine | cytosol | 2.7.1.191 | - | -
rxn01228_c0: glycosyl hydrolase family 35 protein | H2O + Lactose-6-phosphate => Phosphate + LACT | cytosol | 3.2.1.23 | - | -
rxn00816_c0: Lactose galactohydrolase | H2O + LACT => D-Glucose + Galactose | cytosol | 3.2.1.23 | - | -
rxn15484_c0: D-Galactosyl-N-acetyl-D-galactosaminyl-(N-acetylneuraminyl)-D- galactosyl-D-glucosylceramide galactohydrolase | H2O + GM1 => alpha-D-Galactose + GM2 | cytosol | 3.2.1.23 | - | -
rxn29736_c0: TRANS-RXNAVI-26716.ce | GTP [cytosol] + H+ [extracellular space] => H+ [cytosol] + GTP [extracellular space] | several | - | - | -
rxn05150_c0: zinc transport via ABC system | H2O [cytosol] + ATP [cytosol] + Zn2+ [extracellular space] => Phosphate [cytosol] + H+ [cytosol] + ADP [cytosol] + Zn2+ [cytosol] | several | 3.A.1.15.-, 7.2.2.s | CP136423_1_2377 or CP136423_1_2595 or CP136423_1_655 or CP136423_1_793 or CP136423_1_828 or CP136423_1_976 | -
rxn09388_c0: Zn2+-exporting ATPase | H2O [cytosol] + ATP [cytosol] + Zn2+ [cytosol] => Phosphate [cytosol] + H+ [cytosol] + ADP [cytosol] + Zn2+ [extracellular space] | several | 3.6.3.5, 7.2.2.j | CP136423_1_2377 or CP136423_1_2595 or CP136423_1_655 or CP136423_1_793 or CP136423_1_828 or CP136423_1_976 | -
rxn05151_c0: ATP phosphohydrolase (polar-amino-acid-importing) | H2O [cytosol] + ATP [cytosol] + L-Lysine [extracellular space] => Phosphate [cytosol] + H+ [cytosol] + ADP [cytosol] + L-Lysine [cytosol] | several | 3.6.3.21 | CP136423_1_190 or CP136423_1_2342 or CP136423_1_2803 | -
rxn05305_c0: L-lysine transport out via proton antiport reversible | L-Lysine [cytosol] + H+ [extracellular space] => H+ [cytosol] + L-Lysine [extracellular space] | several | - | CP136423_1_1491 or CP136423_1_3305 | -
rxn08854_c0: Lysine transporter | L-Lysine [extracellular space] + H+ [extracellular space] <=> H+ [cytosol] + L-Lysine [cytosol] | several | - | CP136423_1_1491 or CP136423_1_3305 | -
rxn05154_c0: ATP phosphohydrolase (polar-amino-acid-importing) | H2O [cytosol] + ATP [cytosol] + L-Arginine [extracellular space] => Phosphate [cytosol] + H+ [cytosol] + ADP [cytosol] + L-Arginine [cytosol] | several | 3.6.3.21, 3.A.1.3.- | CP136423_1_190 or CP136423_1_2342 or CP136423_1_2803 | -
rxn05303_c0: Arginine symporter | L-Arginine [extracellular space] + H+ [extracellular space] <=> H+ [cytosol] + L-Arginine [cytosol] | several | - | CP136423_1_2294 | -
rxn08154_c0: L-arginine transport out via proton antiport (cytoplasm to periplasm) | L-Arginine [cytosol] + H+ [extracellular space] => H+ [cytosol] + L-Arginine [extracellular space] | several | - | CP136423_1_2294 | -
rxn05155_c0: ATP phosphohydrolase (polar-amino-acid-importing) | H2O [cytosol] + ATP [cytosol] + L-Glutamine [extracellular space] => Phosphate [cytosol] + H+ [cytosol] + ADP [cytosol] + L-Glutamine [cytosol] | several | 3.6.3.21, 7.4.2.1 | CP136423_1_190 or CP136423_1_2342 or CP136423_1_2803 | -
rxn05216_c0: Na+ Glutamine symporter | L-Glutamine [extracellular space] + Na+ [extracellular space] <=> L-Glutamine [cytosol] + Na+ [cytosol] | several | - | CP136423_1_2295 or CP136423_1_2824 or CP136423_1_3048 or CP136423_1_3060 or CP136423_1_73 | -
rxn09678_c0: L-glutamine reversible transport via proton symport | L-Glutamine [extracellular space] + H+ [extracellular space] <=> H+ [cytosol] + L-Glutamine [cytosol] | several | - | CP136423_1_2295 or CP136423_1_2824 or CP136423_1_3048 or CP136423_1_3060 or CP136423_1_73 | -
rxn13301_c0: L-glutamine transport in via proton antiport (vacuolar) | L-Glutamine [cytosol] + H+ [extracellular space] => H+ [cytosol] + L-Glutamine [extracellular space] | several | - | CP136423_1_2295 or CP136423_1_2824 or CP136423_1_3048 or CP136423_1_3060 or CP136423_1_73 | -
rxn05156_c0: ornithine transport via ABC system | H2O [cytosol] + ATP [cytosol] + Ornithine [extracellular space] => Phosphate [cytosol] + H+ [cytosol] + ADP [cytosol] + Ornithine [cytosol] | several | 3.6.3.21 | CP136423_1_190 or CP136423_1_2342 or CP136423_1_2803 | -
rxn05628_c0: Arginine permease | Ornithine [extracellular space] + H+ [extracellular space] <=> H+ [cytosol] + Ornithine [cytosol] | several | - | CP136423_1_2294 or CP136423_1_2334 | -
rxn09731_c0: ornithine mitochondrial transport via proton antiport | Ornithine [cytosol] + H+ [extracellular space] => H+ [cytosol] + Ornithine [extracellular space] | several | - | CP136423_1_2294 or CP136423_1_2334 | -
rxn00470_c0: L-ornithine carboxy-lyase (putrescine-forming) | H+ + Ornithine => CO2 + Putrescine | cytosol | 4.1.1.17 | - | -
rxn15947_c0: carboxyspermidine:NADP+ oxidoreductase | H+ + NADPH + Putrescine + L-Aspartate4-semialdehyde <=> H2O + NADP + (2S)-2-amino-5-[(3-aminopropyl)amino]pentanoate | cytosol | 1.5.1.-, 1.5.1.43 | - | -
rxn15949_c0: carboxyspermidine carboxy-lyase (spermidine-forming) | H+ + (2S)-2-amino-5-[(3-aminopropyl)amino]pentanoate => CO2 + Spermidine | cytosol | 4.1.1.-, 4.1.1.96 | - | -
rxn05652_c0: spermidine transport in via proton antiport | Spermidine [cytosol] + H+ [extracellular space] => H+ [cytosol] + Spermidine [extracellular space] | several | - | - | -
rxn05175_c0: spermidine transport via ABC system | H2O [cytosol] + ATP [cytosol] + Spermidine [extracellular space] => Phosphate [cytosol] + H+ [cytosol] + ADP [cytosol] + Spermidine [cytosol] | several | 3.6.3.31 | CP136423_1_1828 or CP136423_1_1829 or CP136423_1_1830 or CP136423_1_212 or CP136423_1_424 | -
rxn13392_c0: putrescine transport in via proton antiport, irreversible | Putrescine [cytosol] + H+ [extracellular space] => H+ [cytosol] + Putrescine [extracellular space] | several | - | - | -
rxn05163_c0: putrescine transport via ABC system | H2O [cytosol] + ATP [cytosol] + Putrescine [extracellular space] => Phosphate [cytosol] + H+ [cytosol] + ADP [cytosol] + Putrescine [cytosol] | several | 3.6.3.31 | CP136423_1_1828 or CP136423_1_1829 or CP136423_1_1830 or CP136423_1_212 or CP136423_1_424 | -
rxn05160_c0: monosaccharide-transporting ATPase | H2O [cytosol] + ATP [cytosol] + D-Ribose [extracellular space] => Phosphate [cytosol] + H+ [cytosol] + ADP [cytosol] + D-Ribose [cytosol] | several | 3.6.3.17 | CP136423_1_1108 or CP136423_1_1371 or CP136423_1_1474 or CP136423_1_1810 or CP136423_1_2131 or CP136423_1_2897 or CP136423_1_3081 or CP136423_1_3104 or CP136423_1_3138 or CP136423_1_517 or CP136423_1_541 or CP136423_1_689 or CP136423_1_851 or CP136423_1_946 | -
rxn05644_c0: D-ribose transport out via ABC system | H2O [cytosol] + ATP [cytosol] + D-Ribose [cytosol] => Phosphate [cytosol] + H+ [cytosol] + ADP [cytosol] + D-Ribose [extracellular space] | several | 3.A.1.2.- | CP136423_1_1108 or CP136423_1_1371 or CP136423_1_1474 or CP136423_1_1810 or CP136423_1_2131 or CP136423_1_2897 or CP136423_1_3081 or CP136423_1_3104 or CP136423_1_3138 or CP136423_1_517 or CP136423_1_541 or CP136423_1_689 or CP136423_1_851 or CP136423_1_946 | -
rxn05166_c0: Cobalt-ABC transport | H2O [cytosol] + ATP [cytosol] + Co2+ [extracellular space] => Phosphate [cytosol] + H+ [cytosol] + ADP [cytosol] + Co2+ [cytosol] | several | - | CP136423_1_131 or CP136423_1_1558 or CP136423_1_1637 or CP136423_1_226 or CP136423_1_227 or CP136423_1_2377 or CP136423_1_2393 or CP136423_1_2595 or CP136423_1_2630 or CP136423_1_3010 or CP136423_1_3011 or CP136423_1_972 or CP136423_1_973 or CP136423_1_976 | -
rxn08239_c0: Cobalt (Co+2) ABC transporter (periplasm) | H2O [cytosol] + ATP [cytosol] + Co2+ [cytosol] => Phosphate [cytosol] + H+ [cytosol] + ADP [cytosol] + Co2+ [extracellular space] | several | - | CP136423_1_131 or CP136423_1_1558 or CP136423_1_1637 or CP136423_1_226 or CP136423_1_227 or CP136423_1_2377 or CP136423_1_2393 or CP136423_1_2595 or CP136423_1_2630 or CP136423_1_3010 or CP136423_1_3011 or CP136423_1_972 or CP136423_1_973 or CP136423_1_976 | -
rxn08240_c0: cobalt (Co+2) transport out via proton antiport (periplasm) | Co2+ [cytosol] + 2 H+ [extracellular space] <=> 2 H+ [cytosol] + Co2+ [extracellular space] | several | - | - | -
rxn05174_c0: nickel transport via ABC system | H2O [cytosol] + ATP [cytosol] + Ni2+ [extracellular space] => Phosphate [cytosol] + H+ [cytosol] + ADP [cytosol] + Ni2+ [cytosol] | several | 3.6.3.24, 7.2.2.i | CP136423_1_131 or CP136423_1_1558 or CP136423_1_1637 or CP136423_1_1745 or CP136423_1_226 or CP136423_1_227 or CP136423_1_230 or CP136423_1_2377 or CP136423_1_2393 or CP136423_1_2595 or CP136423_1_2630 or CP136423_1_3010 or CP136423_1_3011 or CP136423_1_972 or CP136423_1_973 or CP136423_1_976 | -
rxn08989_c0: Nickle (Ni+2) ABC transporter (periplasm) | H2O [cytosol] + ATP [cytosol] + Ni2+ [cytosol] => Phosphate [cytosol] + H+ [cytosol] + ADP [cytosol] + Ni2+ [extracellular space] | several | - | CP136423_1_131 or CP136423_1_1558 or CP136423_1_1637 or CP136423_1_1745 or CP136423_1_226 or CP136423_1_227 or CP136423_1_230 or CP136423_1_2377 or CP136423_1_2393 or CP136423_1_2595 or CP136423_1_2630 or CP136423_1_3010 or CP136423_1_3011 or CP136423_1_972 or CP136423_1_973 or CP136423_1_976 | -
rxn05179_c0: nonpolar-amino-acid-transporting ATPase | H2O [cytosol] + ATP [cytosol] + L-Isoleucine [extracellular space] => Phosphate [cytosol] + H+ [cytosol] + ADP [cytosol] + L-Isoleucine [cytosol] | several | 3.6.3.22 | CP136423_1_1339 or CP136423_1_1340 or CP136423_1_2098 or CP136423_1_2099 or CP136423_1_2101 or CP136423_1_766 or CP136423_1_767 or CP136423_1_768 or CP136423_1_769 or CP136423_1_989 | -
rxn05241_c0: L-isoleucine transport in via sodium symport | L-Isoleucine [extracellular space] + Na+ [extracellular space] <=> L-Isoleucine [cytosol] + Na+ [cytosol] | several | - | CP136423_1_1133 | -
rxn05244_c0: Branched chain amino acid:H+ symporter (Isoleucine) | L-Isoleucine [extracellular space] + H+ [extracellular space] <=> H+ [cytosol] + L-Isoleucine [cytosol] | several | - | CP136423_1_1133 | -
rxn13321_c0: L-isoleucine transport in via proton antiport (vacuolar) | L-Isoleucine [cytosol] + H+ [extracellular space] => H+ [cytosol] + L-Isoleucine [extracellular space] | several | - | CP136423_1_1133 | -
rxn05237_c0: ATP phosphohydrolase (polar-amino-acid-importing) | H2O [cytosol] + ATP [cytosol] + L-Cysteine [extracellular space] => Phosphate [cytosol] + H+ [cytosol] + ADP [cytosol] + L-Cysteine [cytosol] | several | 3.6.3.21 | CP136423_1_131 or CP136423_1_1637 or CP136423_1_190 or CP136423_1_2342 or CP136423_1_2803 | -
rxn08280_c0: L-cysteine export via ABC system (cytoplasm to periplasm) | H2O [cytosol] + ATP [cytosol] + L-Cysteine [cytosol] => Phosphate [cytosol] + H+ [cytosol] + ADP [cytosol] + L-Cysteine [extracellular space] | several | - | CP136423_1_131 or CP136423_1_1637 or CP136423_1_190 or CP136423_1_2342 or CP136423_1_2803 | -
rxn05508_c0: L-asparagine transport in via proton symport | H+ [extracellular space] + L-Asparagine [extracellular space] <=> H+ [cytosol] + L-Asparagine [cytosol] | several | - | CP136423_1_2295 or CP136423_1_2824 or CP136423_1_3048 or CP136423_1_3060 or CP136423_1_73 | -
rxn13229_c0: L-asparagine transport in via proton antiport (vacuolar) | L-Asparagine [cytosol] + H+ [extracellular space] => H+ [cytosol] + L-Asparagine [extracellular space] | several | - | CP136423_1_2295 or CP136423_1_2824 or CP136423_1_3048 or CP136423_1_3060 or CP136423_1_73 | -
rxn08160_c0: L-asparagine transport via ABC system (periplasm) | H2O [cytosol] + ATP [cytosol] + L-Asparagine [extracellular space] => Phosphate [cytosol] + H+ [cytosol] + ADP [cytosol] + L-Asparagine [cytosol] | several | 3.6.3.21 | CP136423_1_190 or CP136423_1_2803 | -
rxn05513_c0: calcium efflux  via ABC system | H2O [cytosol] + ATP [cytosol] + Ca2+ [cytosol] => Phosphate [cytosol] + H+ [cytosol] + ADP [cytosol] + Ca2+ [extracellular space] | several | 3.6.3.-, 3.6.3.8, 7.2.2.h | CP136423_1_1241 or CP136423_1_230 or CP136423_1_2595 | -
rxn10447_c0: calcium transport via ABC system | H2O [cytosol] + ATP [cytosol] + Ca2+ [extracellular space] => Phosphate [cytosol] + H+ [cytosol] + ADP [cytosol] + Ca2+ [cytosol] | several | 3.6.3.- | CP136423_1_1241 or CP136423_1_230 or CP136423_1_2595 | -
rxn05516_c0: Cadmium-translocating P-type ATPase | H2O [cytosol] + ATP [cytosol] + Cd2+ [cytosol] => Phosphate [cytosol] + H+ [cytosol] + ADP [cytosol] + Cd2+ [extracellular space] | several | 3.6.3.3, 3.6.3.46, 3.A.3.-.- | CP136423_1_1241 or CP136423_1_1745 or CP136423_1_230 or CP136423_1_2377 or CP136423_1_2595 or CP136423_1_976 | -
rxn10453_c0: cadmium transport in via ABC system | H2O [cytosol] + ATP [cytosol] + Cd2+ [extracellular space] => Phosphate [cytosol] + H+ [cytosol] + ADP [cytosol] + Cd2+ [cytosol] | several | - | CP136423_1_1241 or CP136423_1_1745 or CP136423_1_230 or CP136423_1_2377 or CP136423_1_2595 or CP136423_1_976 | -
rxn05528_c0: Copper-transporting ATPase | H2O [cytosol] + ATP [cytosol] + Cu2+ [cytosol] => Phosphate [cytosol] + H+ [cytosol] + ADP [cytosol] + Cu2+ [extracellular space] | several | 3.6.3.-, 3.6.3.4, 3.A.3.-.- | CP136423_1_2377 or CP136423_1_2595 or CP136423_1_976 | -
rxn10481_c0: Copper transport via ABC system | H2O [cytosol] + ATP [cytosol] + Cu2+ [extracellular space] => Phosphate [cytosol] + H+ [cytosol] + ADP [cytosol] + Cu2+ [cytosol] | several | - | CP136423_1_2377 or CP136423_1_2595 or CP136423_1_976 | -